Pathway: Methane metabolism - Mycobacterium tuberculosis HKBS1
KEGG pathway mtq00680
Organism: Mycobacterium tuberculosis HKBS1 (Prokaryotes > Bacteria > Actinomycetota > Mycobacterium)
Derived from the reference map by orthology, which does not show that the pathway is active here.
Class: Metabolism > Energy metabolism

[Serine biosynthesis, glycerate-3P => serine (module M00020, complete in this genome)]
1) 3-Phospho-D-glycerate => 3-Phosphonooxypyruvate. 3-Phospho-D-glycerate + NAD+ <=> 3-Phosphonooxypyruvate + NADH + H+ (R01513, EC 1.1.1.95). Catalysed by D-3-phosphoglycerate dehydrogenase / 2-oxoglutarate reductase: serA2 (HKBS1_0764), serA1 (HKBS1_3153).
2) 3-Phosphonooxypyruvate => O-Phospho-L-serine. O-Phospho-L-serine + 2-Oxoglutarate <=> 3-Phosphonooxypyruvate + L-Glutamate (R04173, EC 2.6.1.52). Catalysed by phosphoserine aminotransferase: serC (HKBS1_0927).
3) O-Phospho-L-serine => L-Serine. O-Phospho-L-serine + H2O <=> L-Serine + Orthophosphate (R00582, EC 3.1.3.3). Catalysed by phosphoserine phosphatase: serB2 (HKBS1_3208).

[F420 biosynthesis, archaea (module M00378, partly present)]
1) 5-Amino-6-(1-D-ribitylamino)uracil => 5-Amino-5-(4-hydroxybenzyl)-6-(D-ribitylimino)-5,6-dihydrouracil. 5-Amino-6-(1-D-ribitylamino)uracil + L-Tyrosine + S-Adenosyl-L-methionine <=> 5-Amino-5-(4-hydroxybenzyl)-6-(D-ribitylimino)-5,6-dihydrouracil + Iminoglycine + L-Methionine + 5'-Deoxyadenosine (R12161, EC 2.5.1.147). Catalysed by FO synthase: fbiC (HKBS1_1254).
2) 5-Amino-5-(4-hydroxybenzyl)-6-(D-ribitylimino)-5,6-dihydrouracil => 7,8-Didemethyl-8-hydroxy-5-deazariboflavin. 5-Amino-5-(4-hydroxybenzyl)-6-(D-ribitylimino)-5,6-dihydrouracil + S-Adenosyl-L-methionine <=> 7,8-Didemethyl-8-hydroxy-5-deazariboflavin + Ammonia + L-Methionine + 5'-Deoxyadenosine (R12162, EC 4.3.1.32). Catalysed by FO synthase: fbiC.
3) New starting compound: (2S)-2-Phospholactate => (2S)-Lactyl-2-diphospho-5'-guanosine. (2S)-2-Phospholactate + GTP <=> (2S)-Lactyl-2-diphospho-5'-guanosine + Diphosphate (R09397, EC 2.7.7.68). Catalysed by 2-phospho-L-lactate/phosphoenolpyruvate guanylyltransferase: HKBS1_3140.
4) (2S)-Lactyl-2-diphospho-5'-guanosine + 7,8-Didemethyl-8-hydroxy-5-deazariboflavin => Coenzyme F420-0. 7,8-Didemethyl-8-hydroxy-5-deazariboflavin + (2S)-Lactyl-2-diphospho-5'-guanosine <=> Coenzyme F420-0 + GMP (R09398, EC 2.7.8.28). Catalysed by LPPG:FO 2-phospho-L-lactate transferase: fbiA (HKBS1_3447).
5) Coenzyme F420-0 => Coenzyme F420-1. Coenzyme F420-0 + GTP + L-Glutamate <=> Coenzyme F420-1 + GDP + Orthophosphate (R09399, EC 6.3.2.31). Catalysed by dehydro coenzyme F420 reductase / coenzyme F420-0:L-glutamate ligase / coenzyme F420-1:gamma-L-glutamate ligase: fbiB (HKBS1_3448).
6) Coenzyme F420-1 => Coenzyme F420. Coenzyme F420-1 + GTP + L-Glutamate <=> Coenzyme F420 + GDP + Orthophosphate (R09400, EC 6.3.2.34). Catalysed by dehydro coenzyme F420 reductase / coenzyme F420-0:L-glutamate ligase / coenzyme F420-1:gamma-L-glutamate ligase: fbiB.

[Formaldehyde assimilation, ribulose monophosphate pathway (module M00345, partly present)]
1) D-Ribulose 5-phosphate + Formaldehyde => D-arabino-Hex-3-ulose 6-phosphate. Reaction R05338. No gene is listed for this step.
2) D-arabino-Hex-3-ulose 6-phosphate => D-Fructose 6-phosphate. Reaction R05339. No gene is listed for this step.
3) D-Fructose 6-phosphate => D-Fructose 1,6-bisphosphate. ATP + D-Fructose 6-phosphate <=> ADP + D-Fructose 1,6-bisphosphate (R00756, EC 2.7.1.11). Catalysed by 6-phosphofructokinase 2: pfkB (HKBS1_2148); ATP-dependent phosphofructokinase / diphosphate-dependent phosphofructokinase: pfkA (HKBS1_3169).
4) D-Fructose 1,6-bisphosphate <=> D-Glyceraldehyde 3-phosphate. D-Fructose 1,6-bisphosphate <=> Glycerone phosphate + D-Glyceraldehyde 3-phosphate (R01068, EC 4.1.2.13). Catalysed by fructose-bisphosphate aldolase, class II: fba (HKBS1_0379).

[Further reactions]
  Glycine => L-Serine. 5,10-Methylenetetrahydrofolate + Glycine + H2O <=> Tetrahydrofolate + L-Serine (R00945, EC 2.1.2.1). Catalysed by glycine hydroxymethyltransferase: glyA2 (HKBS1_0077), glyA (HKBS1_1160).
  2-Phospho-D-glycerate <=> Phosphoenolpyruvate. 2-Phospho-D-glycerate <=> Phosphoenolpyruvate + H2O (R00658, EC 4.2.1.11). Catalysed by enolase 1/2/3: HKBS1_1077.
  Oxaloacetate => (S)-Malate. (S)-Malate + NAD+ <=> Oxaloacetate + NADH + H+ (R00342, EC 1.1.1.37). Catalysed by malate dehydrogenase: mdh (HKBS1_1322).
  Acetate <=> Acetyl phosphate. ATP + Acetate <=> ADP + Acetyl phosphate (R00315, EC 2.7.2.1). Catalysed by acetate kinase: ackA (HKBS1_0425).
  Acetyl phosphate <=> Acetyl-CoA. Acetyl-CoA + Orthophosphate <=> CoA + Acetyl phosphate (R00230, EC 2.3.1.8). Catalysed by phosphate acetyltransferase: HKBS1_0424.
  Acetate <=> Acetyl-CoA. ATP + Acetate + CoA <=> AMP + Diphosphate + Acetyl-CoA (R00235, EC 6.2.1.1). Catalysed by acetyl-CoA synthetase: acs (HKBS1_3883).
  (2R)-3-Sulfolactate => 3-Sulfopyruvate. (2R)-3-Sulfolactate + NAD+ <=> 3-Sulfopyruvate + NADH + H+ (R07136, EC 1.1.1.37). Catalysed by malate dehydrogenase: mdh.
  D-Fructose 1,6-bisphosphate => D-Fructose 6-phosphate. D-Fructose 1,6-bisphosphate + H2O <=> D-Fructose 6-phosphate + Orthophosphate (R00762, EC 3.1.3.11). Catalysed by fructose-1,6-bisphosphatase II: glpX (HKBS1_1167).
  L-Serine => 5,10-Methylenetetrahydromethanopterin. L-Serine + 5,6,7,8-Tetrahydromethanopterin <=> 5,10-Methylenetetrahydromethanopterin + Glycine + H2O (R09099, EC 2.1.2.1). Catalysed by glycine hydroxymethyltransferase: glyA2, glyA.
  2-Phospho-D-glycerate <=> 3-Phospho-D-glycerate (R01518, EC 5.4.2.11). Catalysed by 2,3-bisphosphoglycerate-dependent phosphoglycerate mutase: gpm1 (HKBS1_0509).
  Phosphoenolpyruvate => Enolpyruvoyl-2-diphospho-5'-guanosine. Phosphoenolpyruvate + GTP <=> Enolpyruvoyl-2-diphospho-5'-guanosine + Diphosphate (R12646, EC 2.7.7.105). Catalysed by 2-phospho-L-lactate/phosphoenolpyruvate guanylyltransferase: HKBS1_3140.
  Enolpyruvoyl-2-diphospho-5'-guanosine + 7,8-Didemethyl-8-hydroxy-5-deazariboflavin => Dehydro coenzyme F420-0. Enolpyruvoyl-2-diphospho-5'-guanosine + 7,8-Didemethyl-8-hydroxy-5-deazariboflavin <=> GMP + Dehydro coenzyme F420-0 (R12648, EC 2.7.8.28). Catalysed by LPPG:FO 2-phospho-L-lactate transferase: fbiA.
  Dehydro coenzyme F420-0 => Coenzyme F420-0. Coenzyme F420-0 + FMN <=> Dehydro coenzyme F420-0 + Reduced FMN (R12720, EC 1.3.8.17). Catalysed by dehydro coenzyme F420 reductase / coenzyme F420-0:L-glutamate ligase / coenzyme F420-1:gamma-L-glutamate ligase: fbiB.
  S-(Hydroxymethyl)glutathione => S-Formylglutathione. S-(Hydroxymethyl)glutathione + NAD+ <=> S-Formylglutathione + NADH + H+ (R06983, EC 1.1.1.284). Catalysed by S-(hydroxymethyl)glutathione dehydrogenase / alcohol dehydrogenase: adhB (HKBS1_0800).

[Modules complete in this genome]
  Serine biosynthesis, glycerate-3P => serine (M00020)
